One subsystem of 100053.8 (emmamglass/ProbioticsAndWomensHealth), a genome-scale metabolic model of Leptospira alexanderi: 7 reactions and 15 genes.
The model file names no subsystems; reactions are grouped by the subsystem or pathway that their identifiers have in BiGG, VMH, KEGG or MetaCyc, so a group may be only a fragment of its pathway.
Identifiers like lmay:DPV73_17545 are KEGG genes, often of other species, which seem to stand in for this genome's matching genes.

reaction | equation | compartment | EC | gene rule | PMID
Hexokinase | D-Glucose + ATP <=> D-glucose-6-phosphate + ADP + H+ | cytosol | 2.7.1.1, 2.7.1.2 | lmay:DPV73_17545 | -
Dttp:Alpha-D-Glucose-1-Phosphate Thymidylyltransferase | Glucose-1-phosphate + TTP <=> PPi + dTDPglucose | cytosol | 2.7.7.24 | xyl:ET495_09035 or lwl:FHG68_08625 or lbj:LBJ_0369 | -
Dtdp-Glucose 4,6-Dehydratase | dTDPglucose => H2O + dTDP-4-oxo-6-deoxy-D-glucose | cytosol | 4.2.1.46 | lwl:FHG68_08620 or aii:E4K63_02220 or lil:LA_1606 | -
dTDP-4-dehydro-6-deoxy-D-glucose 3,5-epimerase | dTDP-4-oxo-6-deoxy-D-glucose <=> dTDP-4-oxo-L-rhamnose | cytosol | 5.1.3.13 | lmay:DPV73_15835 or blep:AL038_11810 or lwl:FHG68_08610 | -
Dtdp-4-Dehydrorhamnose Reductase | dTDP-4-oxo-L-rhamnose + NADPH + H+ <=> dTDP-rhamnose + NADP | cytosol | 1.1.1.133 | lwl:FHG68_08615 | -
Myo-Inositol-1(Or 4)-Monophosphatase | Inositol 3-phosphate + H2O => Phosphate + L-Inositol | cytosol | 3.1.3.25 | lwl:FHG68_01085 or lmay:DPV73_05335 or lwl:FHG68_10435 | -
myo-Inositol:NAD+ 2-oxidoreductase | L-Inositol + NAD <=> 2-Inosose + NADH + H+ | cytosol | 1.1.1.18 | lpl:lp_3605 | -

Genes: lmay:DPV73_17545, xyl:ET495_09035, lwl:FHG68_08625, lbj:LBJ_0369, lwl:FHG68_08615, lpl:lp_3605, lwl:FHG68_01085, lmay:DPV73_05335, lwl:FHG68_10435, lwl:FHG68_08620, aii:E4K63_02220, lil:LA_1606, lmay:DPV73_15835, blep:AL038_11810, lwl:FHG68_08610

Subsystem: Streptomycin biosynthesis